One subsystem of AGORA2 Campylobacter jejuni subsp jejuni 87330, a genome-scale metabolic model of Campylobacter jejuni subsp jejuni 87330, version 2.01: 11 reactions and 7 genes.

1. 5aizc decarboxylase, EC 4.1.1.21
   5-amino-1-(5-phospho-D-ribosyl)imidazole-4-carboxylate + H+ → 5-amino-1-(5-phospho-D-ribosyl)imidazole + CO2  (cytosol)
   Genes: (unknown gene and CJE33_RS07410) or CJE33_RS07410

2. 5-Hydroxyisourate amidohydrolase
   5-Hydroxyisourate + H2O ⇌ 5-Hydroxy-2-oxo-4-ureido-2,5-dihydro-1H-imidazole-5-carboxylate + H+  (cytosol)
   Genes: WP_002852008.1 or CJE33_RS00405 or WP_002858139.1

3. adenosine hydrolase, EC 3.2.2.8
   Adenosine + H2O → Adenine + D-ribose  (cytosol)
   Genes: CJE33_RS05435

4. Purine-Nucleoside Phosphorylase (Deoxyadenosine), EC 2.4.2.1
   2-deoxyadenosine + phosphate ⇌ 2-Deoxy-D-ribose 1-phosphate + Adenine  (cytosol)
   Genes: WP_002853142.1

5. Purine-Nucleoside Phosphorylase (Deoxyguanosine), EC 2.4.2.1, 2.4.2.4
   Deoxyguanosine + phosphate ⇌ 2-Deoxy-D-ribose 1-phosphate + Guanine  (cytosol)
   Genes: WP_002853142.1

6. Purine-Nucleoside Phosphorylase (Deoxyinosine), EC 2.4.2.1, 2.4.2.4
   Deoxyinosine + phosphate ⇌ 2-Deoxy-D-ribose 1-phosphate + Hypoxanthine  (cytosol)
   Genes: WP_002853142.1

7. Purine-Nucleoside Phosphorylase (Inosine), EC 2.4.2.1, 2.4.2.15
   Inosine + phosphate ⇌ Hypoxanthine + alpha-D-Ribose 1-phosphate  (cytosol)
   Genes: WP_002853142.1

8. Purine nucleoside:orthophosphate ribosyltransferase
   Nebularine + phosphate ⇌ Purine + alpha-D-Ribose 1-phosphate  (cytosol)
   Genes: WP_002853142.1

9. Purine-Nucleoside Phosphorylase (Guanosine), EC 2.4.2.1, 2.4.2.15
   Guanosine + phosphate ⇌ Guanine + alpha-D-Ribose 1-phosphate  (cytosol)
   Genes: WP_002853142.1

10. 5-Ureido-4-imidazole carboxylate hydrolase
   5-Ureido-4-imidazole carboxylate + H2O + 2 H+ ⇌ 4-Amino-5-imidazolecarboxylic acid + CO2 + Ammonium  (cytosol)
   Genes: CJE33_RS07090

11. Ureidoglycine aminohydrolase, EC 3.5.3.26
   H2O + Ureidoglycine ⇌ Ammonium + (-)-Ureidoglycolate  (cytosol)
   Genes: CJE33_RS07090

Genes: CJE33_RS07410, WP_002852008.1, CJE33_RS00405, WP_002858139.1, CJE33_RS05435, WP_002853142.1, CJE33_RS07090

Subsystem: Purine catabolism